Galactose metabolism in Salmonella enterica subsp enterica serovar Typhi str BL196
Subsystem of AGORA2 Salmonella enterica subsp enterica serovar Typhi str BL196, a genome-scale metabolic model of Salmonella enterica subsp enterica serovar Typhi str BL196, version 2.01. It holds 10 reactions and 18 genes.

reaction | equation | compartment | EC | gene rule | PMID
2-dehydro-3-deoxy-6-phosphogalactonate aldolase | 2-Dehydro-3-deoxy-D-galactonate 6-phosphate <=> Glyceraldehyde 3-phosphate + Pyruvate | cytosol | 4.1.2.21 | STBL196_RS0102990 | -
galactose-6-phosphate isomerase | 6-Phospho-D-galactose <=> D-Tagatose 6-phosphate | cytosol | 5.3.1.26 | WP_000151698.1 or STBL196_RS0105750 | -
Galactitol-1-phosphate dehydrogenase | Galactitol 1-phosphate + NAD+ <=> H+ + NADH + D-Tagatose 6-phosphate | cytosol | 1.1.1.251 | (STBL196_RS0117020 or WP_000844177.1) or (WP_000844177.1 or STBL196_RS0117020) | -
Galactokinase | ATP + D-Galactose => ADP + D-galactopyranose 1-phosphate + H+ | cytosol | 2.7.1.6 | STBL196_RS0110065 or WP_001049364.1 | -
Galactose-1-Phosphate Uridylyltransferase | D-galactopyranose 1-phosphate + H+ + UTP <=> Diphosphate + UDP-D-galactose(2-) | cytosol | 2.7.7.10, 2.7.7.64 | WP_000187468.1 or STBL196_RS0110060 | -
UDPglucose 4-Epimerase | UDPglucose <=> UDP-D-galactose(2-) | cytosol | 5.1.3.2 | STBL196_RS0110055 or WP_001265456.1 or STBL196_RS0111735 or STBL196_RS0106925 | -
UDPglucose-Hexose-1-Phosphate Uridylyltransferase | D-galactopyranose 1-phosphate + UDPglucose <=> D-Glucose 1-phosphate + UDP-D-galactose(2-) | cytosol | 2.7.7.12 | - | -
UTP-Glucose-1-Phosphate Uridylyltransferase | D-Glucose 1-phosphate + H+ + UTP <=> Diphosphate + UDPglucose | cytosol | 2.7.7.9 | WP_000981469.1 or STBL196_RS0123450 or WP_000729450.1 or STBL196_RS0111690 | -
galactitol-1-phosphate:NAD+ oxidoreductase | Galactitol 1-phosphate + NAD+ <=> L-Tagatose 6-phosphate + NADH | cytosol | - | STBL196_RS0117020 or WP_000844177.1 | -
1,4-Lactone hydroxyacylhydrolase | 1,4-Lactone + H2O <=> 4-Hydroxyacid + H+ | cytosol | - | WP_000560526.1 | -

Genes: STBL196_RS0102990, WP_000151698.1, STBL196_RS0105750, STBL196_RS0110065, WP_001049364.1, WP_000187468.1, STBL196_RS0110060, WP_000981469.1, STBL196_RS0123450, WP_000729450.1, STBL196_RS0111690, STBL196_RS0117020, WP_000844177.1, WP_000560526.1, STBL196_RS0110055, WP_001265456.1, STBL196_RS0111735, STBL196_RS0106925